Fructose and mannose metabolism in an organism or community that the file does not name
Subsystem of TBhypo3815_SEED_model (celawson87/reverseEcology), a genome-scale metabolic model of an organism or community that the file does not name. It holds 4 reactions and 4 genes.
The model file names no subsystems; reactions are grouped by the subsystem or pathway that their identifiers have in BiGG, VMH, KEGG or MetaCyc, so a group may be only a fragment of its pathway.

- D-fructose-1-phosphate + ATP <-> ADP + D-fructose-1,6-bisphosphate in the cytosol_0. ATP:D-fructose-1-phosphate 6-phosphotransferase (EC 2.7.1.56), encoded by unknown gene and TBhypo3815_CDS_819.
- D-mannose-6-phosphate <-> D-Mannose1-phosphate in the cytosol_0. D-Mannose 6-phosphate 1,6-phosphomutase (EC 5.4.2.8), encoded by TBhypo3815_CDS_1124 or TBhypo3815_CDS_1175.
- D-Mannose1-phosphate + GTP <-> GDP-mannose + PPi in the cytosol_0. GTP:alpha-D-mannose-1-phosphate guanylyltransferase (EC 2.7.7.13), encoded by TBhypo3815_CDS_1124.
- GDP-mannose -> H2O + GDP-4-dehydro-D-rhamnose in the cytosol_0. GDPmannose 4,6-hydro-lyase (EC 4.2.1.47), encoded by TBhypo3815_CDS_1280.

Genes: TBhypo3815_CDS_819, TBhypo3815_CDS_1124, TBhypo3815_CDS_1280, TBhypo3815_CDS_1175